One subsystem of SRR9220211.asm1 (Gibbons-Lab/2021_microbiome_course_data), a genome-scale metabolic model of an organism or community that the file does not name: 5 reactions and 3 genes.
The model file names no subsystems; reactions are grouped by the subsystem or pathway that their identifiers have in BiGG, VMH, KEGG or MetaCyc, so a group may be only a fragment of its pathway.

reaction | equation | compartment | EC | gene rule | PMID
1,3-propanediol dehydrogenase | 3-Hydroxypropanal + H+ + NADH <-> 1,3-Propanediol + NAD+ | cytosol | 1.1.1.202 | k141_268_11 | -
Glycerol-3-phosphate dehydrogenase (FAD) | FAD + Glycerol 3-phosphate <-> Dihydroxyacetone phosphate + FADH2 | cytosol | 1.1.5.3, 1.1.99.5 | k141_458_5 | -
Inositol 2-dehydrogenase | Myo-Inositol + NAD+ -> 2-Inosose + H+ + NADH | cytosol | 1.1.1.18 | - | -
3-oxoacid CoA-transferase (Succinyl-CoA: acetoacetate) | Acetoacetate + Succinyl-CoA <-> Acetoacetyl-CoA + Succinate | cytosol | 2.8.3.5 | - | -
Fumarate reductase / succinate dehydrogenase (irreversible) (periplasmic, membrane potential dissipating) | 2 H+ [periplasm] + Menaquinone 8 [cytosol] + Succinate [cytosol] -> Fumarate [cytosol] + 2 H+ [cytosol] + Menaquinol 8 [cytosol] | several | - | k141_237_39 | -

Subsystem: Central Metabolism